Terpenoid backbone biosynthesis in Bifidobacterium thermophilum RBL67
Subsystem of KBase model GCF_000347695.1, a genome-scale metabolic model of Bifidobacterium thermophilum RBL67. It holds 13 reactions and 6 genes.
The model file names no subsystems; reactions are grouped by the subsystem or pathway that their identifiers have in BiGG, VMH, KEGG or MetaCyc, so a group may be only a fragment of its pathway.

1. dimethyallyl diphosphate:NADP+ oxidoreductase, EC 1.17.1.2
   NADPH + H+ + 1-Hydroxy-2-methyl-2-butenyl 4-diphosphate -> H2O + NADP + DMAPP  (cytosol)
   Genes: D805_RS02970

2. Dimethylallyl-diphosphate:isopentenyl-diphosphate, EC 2.5.1.1
   Isopentenyldiphosphate + DMAPP -> PPi + H+ + Geranyldiphosphate  (cytosol)
   Genes: D805_RS03275

3. Geranyl-diphosphate:isopentenyl-diphosphate geranyltrans-transferase, EC 2.5.1.10
   Isopentenyldiphosphate + Geranyldiphosphate -> PPi + H+ + Farnesyldiphosphate  (cytosol)
   Genes: D805_RS03275

4. trans,trans-Farnesyl-diphosphate:isopentenyl-diphosphate farnesyltranstransferase, EC 2.5.1.29
   Isopentenyldiphosphate + Farnesyldiphosphate -> PPi + H+ + Geranylgeranyl diphosphate  (cytosol)
   Genes: D805_RS03275

5. Undecaprenyl diphosphate synthase, EC 2.5.1.31
   8 Isopentenyldiphosphate + Farnesyldiphosphate -> 8 PPi + 8 H+ + Bactoprenyl diphosphate  (cytosol)

6. (2E,6E)-farnesyl-diphosphate:isopentenyl-diphosphate farnesyltranstransferase (adding 3 isopentenyl units), EC 2.5.1.83
   3 Isopentenyldiphosphate + Farnesyldiphosphate -> 3 PPi + 3 H+ + all-trans-Hexaprenyl diphosphate  (cytosol)

7. 1-Deoxy-D-xylulose-5-phosphate isomeroreductase, EC 1.1.1.267
   NADP + 2-C-methyl-D-erythritol4-phosphate <-> NADPH + H+ + 1-deoxy-D-xylulose5-phosphate  (cytosol)
   Genes: D805_RS02425

8. 1-hydroxy-2-methyl-2-(E)-butenyl 4-diphosphate reductase (dmpp), EC 1.17.1.2
   NADH + H+ + 1-Hydroxy-2-methyl-2-butenyl 4-diphosphate -> H2O + NAD + DMAPP  (cytosol)
   Genes: D805_RS02970

9. isopentenyl-diphosphate:NAD+ oxidoreductase, EC 1.17.1.2
   NADH + H+ + 1-Hydroxy-2-methyl-2-butenyl 4-diphosphate -> H2O + NAD + Isopentenyldiphosphate  (cytosol)
   Genes: D805_RS02970

10. CTP: 2-C-Methyl-D-erythritol 4-phosphate cytidylyltransferase, EC 2.7.7.60
   CTP + 2-C-methyl-D-erythritol4-phosphate <-> PPi + 4--cytidine5-diphospho-2-C-methyl-D-erythritol  (cytosol)
   Genes: D805_RS06980

11. ATP:4-(Cytidine 5'-diphospho)-2-C-methyl-D-erythritol 2-phosphotransferase, EC 2.7.1.148
   ATP + 4--cytidine5-diphospho-2-C-methyl-D-erythritol <-> ADP + H+ + 2-phospho-4--cytidine5-diphospho-2-C-methyl-D-erythritol  (cytosol)
   Genes: D805_RS08585

12. 2-Phospho-4-(cytidine 5'-diphospho)-2-C-methyl-D-erythritol CMP-lyase (cyclizing), EC 4.6.1.12
   2-phospho-4--cytidine5-diphospho-2-C-methyl-D-erythritol <-> CMP + 2-C-methyl-D-erythritol2-4-cyclodiphosphate  (cytosol)
   Genes: D805_RS03895

13. isopentenyl-diphosphate:NAD(P)+ oxidoreductase, EC 1.17.1.2
   NADPH + H+ + 1-Hydroxy-2-methyl-2-butenyl 4-diphosphate -> H2O + NADP + Isopentenyldiphosphate  (cytosol)
   Genes: D805_RS02970

Genes: D805_RS02970, D805_RS03275, D805_RS02425, D805_RS03895, D805_RS08585, D805_RS06980